One subsystem of Malus_domestica_SEED_model (dengxiao01/model_contorl), a genome-scale metabolic model of Malus domestica: 7 reactions and 7 genes.
The model file names no subsystems; reactions are grouped by the subsystem or pathway that their identifiers have in BiGG, VMH, KEGG or MetaCyc, so a group may be only a fragment of its pathway.

- NADP + 2 GSH <-> NADPH + H+ + Oxidized glutathione in the cytosol_0. glutathione:NADP+ oxidoreductase (EC 1.6.4.2, 1.8.1.7), encoded by MDP0000202123.
- NADP + 2 GSH <-> NADPH + H+ + Oxidized glutathione in the stroma_0. glutathione:NADP+ oxidoreductase (EC 1.6.4.2, 1.8.1.7), encoded by MDP0000202123.
- NADP + 2 GSH <-> NADPH + H+ + Oxidized glutathione in the mitochondria_0. glutathione:NADP+ oxidoreductase (EC 1.6.4.2, 1.8.1.7), encoded by MDP0000202123.
- NADP + D-threo-Isocitric acid -> NADPH + CO2 + 2-Oxoglutarate in the cytosol_0. Isocitrate NADP plus oxidoreductase decarboxylating (EC 1.1.1.42), encoded by MDP0000325085 or MDP0000184745 or MDP0000184563 or MDP0000212157 or MDP0000180604 or MDP0000530217.
- NADP + D-threo-Isocitric acid -> NADPH + CO2 + 2-Oxoglutarate in the stroma_0. Isocitrate NADP plus oxidoreductase decarboxylating d0 (EC 1.1.1.42), encoded by MDP0000325085 or MDP0000184745 or MDP0000184563 or MDP0000212157 or MDP0000180604 or MDP0000530217.
- NADP + D-threo-Isocitric acid -> NADPH + CO2 + 2-Oxoglutarate in the mitochondria_0. Isocitrate NADP plus oxidoreductase decarboxylating m0 (EC 1.1.1.42), encoded by MDP0000325085 or MDP0000184745 or MDP0000184563 or MDP0000212157 or MDP0000180604 or MDP0000530217.
- NADP + D-threo-Isocitric acid -> NADPH + CO2 + 2-Oxoglutarate in the peroxisome_0. Isocitrate NADP plus oxidoreductase decarboxylating x0 (EC 1.1.1.42), encoded by MDP0000325085 or MDP0000184745 or MDP0000184563 or MDP0000212157 or MDP0000180604 or MDP0000530217.

Subsystem: Glutathione metabolism